One subsystem of SRR9274813.asm1 (Gibbons-Lab/2021_microbiome_course_data), a genome-scale metabolic model of an organism or community that the file does not name: 4 reactions and 4 genes.
The model file names no subsystems; reactions are grouped by the subsystem or pathway that their identifiers have in BiGG, VMH, KEGG or MetaCyc, so a group may be only a fragment of its pathway.

reaction | equation | compartment | EC | gene rule | PMID
Malic enzyme (NADP) | L-Malate + NADP+ => CO2 + NADPH + Pyruvate | cytosol | 1.1.1.40 | k141_21_127 | -
Inorganic diphosphatase | H2O + Diphosphate => H+ + 2 Phosphate | cytosol | 3.6.1.1 | k141_21_168 or k141_43_79 | -
Inorganic triphosphatase | H2O + Inorganic triphosphate => H+ + Phosphate + Diphosphate | cytosol | 3.6.1.25 | k141_21_168 | -
Phosphoenolpyruvate carboxylase | CO2 + H2O + Phosphoenolpyruvate => H+ + Oxaloacetate + Phosphate | cytosol | 4.1.1.31 | k141_41_33 | -

Subsystem: Anaplerotic Reactions